Pathway: Thiamine metabolism - Lysinibacillus sp. BS3
KEGG pathway lyi00730
Organism: Lysinibacillus sp. BS3 (Prokaryotes > Bacteria > Bacilli > Lysinibacillus)
Derived from the reference map by orthology, which does not show that the pathway is active here.
Only part of this genome's gene assignments is listed here.
Class: Metabolism > Metabolism of cofactors and vitamins

[Reactions]
  Aminoimidazole ribotide => 4-Amino-2-methyl-5-(phosphooxymethyl)pyrimidine. Aminoimidazole ribotide + S-Adenosyl-L-methionine <=> 4-Amino-2-methyl-5-(phosphooxymethyl)pyrimidine + 5'-Deoxyadenosine + L-Methionine + Formate + CO (R03472, EC 4.1.99.17). Catalysed by phosphomethylpyrimidine synthase: thiC (AAJG31_12310).
